Reactions with no subsystem in Komagataella phaffii GS115
Subsystem of P. pastoris model iMT1026 v3 (ymorningrock/ferulic-acid-tolerance), a genome-scale metabolic model of Komagataella phaffii GS115. It holds 24 reactions and 15 genes.

- Acetyl-CoA + Ethanol => CoA + ethylacetate in the cytosol. Acetyl-CoA:alcohol O-acetyltransferase (EC 2.3.1.84), no gene assigned.
- Acetyl-CoA + 2-methyl-1-butanol => CoA + 2-methylbutyl acetate in the cytosol. Alcohol Acetyltransferase (2-methylbutanol), no gene assigned.
- Acetyl-CoA + 2-Phenylethanol => CoA + Phenethyl acetate in the cytosol. Alcohol Acetyltransferase (Phenylethanol alcohol), no gene assigned.
- Acetyl-CoA + Isoamyl alcohol => CoA + Isoamyl acetate in the cytosol. Isoamyl acetate-hydrolyzing esterase, no gene assigned.
- Acetyl-CoA + Isobutyl alcohol => CoA + isobutyl acetate in the cytosol. Isobutyl acetate-hydrolyzing esterase, no gene assigned.
- H2O + Pectin => D-Galacturonate in the extracellular space. Pectin hydrolase, no gene assigned.
- H2O2 + Reduced thioredoxin => 2 H2O + Oxidized thioredoxin in the cytosol. hydrogen peroxide reductase (thioredoxin) (EC 1.11.1.15, 1.11.1.16), encoded by PAS_chr2-2_0220 or PAS_chr4_0284.
- S-Adenosyl-L-methionine + trans-Aconitate => S-Adenosyl-L-homocysteine + E-3-carboxyl-2-pentenedioate 5-methyl ester in the cytosol. trans-aconitate 3-methyltransferase (EC 2.1.1.145), encoded by PAS_chr3_0330.
- H2O + 2-Deoxy-D-glucose 6-phosphate => Phosphate + 2-Deoxy-D-glucose in the cytosol. 2-deoxyglucose-6-phosphatase (EC 3.1.3.68), encoded by PAS_chr2-1_0016.
- H2O2 + Reduced thioredoxin <=> 2 H2O + Oxidized thioredoxin in the mitochondria. hydrogen peroxide reductase (thioredoxin), mitochondrial (EC 1.11.1.15, 1.11.1.16), encoded by PAS_chr4_0284 or PAS_chr3_0906.
- Reduced thioredoxin + H2O2 => 2 H2O + Oxidized thioredoxin in the nucleus. Thioredoxin, nuclear, irreversible (EC 1.11.1.15, 1.11.1.16), encoded by PAS_chr4_0284 or PAS_chr1-1_0155.
- H2O2 + Reduced thioredoxin <=> 2 H2O + Oxidized thioredoxin in the peroxisome. hydrogen peroxide reductase (thioredoxin), peroxisomal (EC 1.11.1.15, 1.11.1.16), encoded by PAS_chr4_0284 or PAS_chr1-4_0659.
- Ubiquinone-6 + Reduced electron-transferring flavoprotein <=> Ubiquinol-6 + Electron-transferring flavoprotein in the mitochondria. Electron transfer flavoprotein-ubiquinone oxidoreductase (EC 1.5.5.1), encoded by PAS_chr1-4_0058.
- 4 H+ + Oxygen + 4 Fe2+ => 2 H2O + 4 Fe3+ in the cytosol. L-ascorbate:oxygen oxidoreductase (EC 1.16.3.1), encoded by PAS_chr2-1_0787 or Q9C1Z1_PICPA.
- H+ + 2 Reduced ferredoxin + NADP <=> 2 Oxidized ferredoxin + NADPH in the cytosol. frdo (EC 1.18.1.2), encoded by PAS_chr3_0058.
- 2 Oxygen + NADH + 2 Nitric oxide <=> H+ + NAD+ + 2 Nitrate in the cytosol. nitric oxide dioxygenase (EC 1.14.12.17), encoded by PAS_chr1-4_0188.
- H2O + NAD+ + Hypotaurine => H+ + NADH + Taurine in the cytosol. hypotaurine:NAD+ oxidoreductase (EC 1.8.1.3), no gene assigned.
- NAD+ + 3-Oxo-5alpha-steroid <=> H+ + NADH + 3-Oxo-delta4-steroid in the cytosol. 3-Oxo-5alpha-steroid:(acceptor) delta4-oxidoreductase (EC 1.3.99.5), encoded by PAS_chr1-4_0673.
- H2O + 4-Nitrophenyl phosphate => H+ + Phosphate + 4-Nitrophenol in the cytosol. 4-Nitrophenyl phosphate phosphohydrolase (EC 3.1.3.41), encoded by PAS_chr2-2_0034.
- H+ + Sulfite + Mercaptopyruvate => Pyruvate + Thiosulfate in the cytosol. 3-Mercaptopyruvate:cyanide sulfurtransferase (EC 2.8.1.2), encoded by PAS_chr2-1_0698.
- 3-Dehydroshikimate => protocatechuate + H2O in the cytosol. 3-dehydroshikimate dehydratase, no gene assigned. Closed in the default model.
- protocatechuate + 5-Methyltetrahydrofolate => vanillate + Tetrahydrofolate in the cytosol. catechol O-methyltransferase, no gene assigned. Closed in the default model.
- vanillate + NADPH + ATP + H+ => vanillin + AMP + Diphosphate + NADP in the cytosol. aromatic aldehyde:NADP+ oxidoreductase, no gene assigned. Closed in the default model.
- vanillin [cytosol] => vanillin_production [extracellular space]. vanillin Transport 1, no gene assigned. Closed in the default model.